Phosphatidylcholine Biosynthesis PC(14:0/20:0) (SMP0014228, PW015099)

Organism: Homo sapiens
Category: Metabolite Pathway / Metabolic

Description:
Phosphatidylcholines (PC) are a class of phospholipids that incorporate a phosphocholine headgroup into a diacylglycerol backbone. They are the most abundant phospholipid in eukaryotic cell membranes and has both structural and signalling roles. In eukaryotes, there exist two phosphatidylcholine biosynthesis pathways: the Kennedy pathway and the methylation pathway. The Kennedy pathway begins with the direct phosphorylation of free choline into phosphocholine followed by conversion into CDP-choline and subsequently phosphatidylcholine. It is the major synthesis route in animals. The methylation pathway involves the 3 successive methylations of phosphatidylethanolamine to form phosphatidylcholine. The first reaction of the Kennedy pathway involves the cytosol-localized enzyme choline/ethanolamine kinase catalyzing the conversion of choline into phosphocholine. Second, choline-phosphate cytidylyltransferase, localized to the endoplasmic reticulum membrane, catalyzes the conversion of phosphocholine to CDP-choline. Last, choline/ethanolaminephosphotransferase catalyzes phosphatidylcholine biosynthesis from CDP-choline. It requires either magnesium or manganese ions as cofactors. A parallel Kennedy pathway forms phosphatidylethanolamine from ethanolamine - the only difference being a different enzyme, ethanolamine-phosphate cytidylyltransferase, catalyzing the second step. Phosphatidylethanolamine is also synthesized from phosphatidylserine in the mitochondrial membrane by phosphatidylserine decarboxylase. Phosphatidylethanolamine funnels into the methylation pathway in which phosphatidylethanolamine N-methyltransferase (PEMT) then catalyzes three sequential N-methylation steps to convert phosphatidylethanolamine to phosphatidylcholine. PEMT uses S-adenosyl-L-methionine as a methyl donor.

Proteins:
Phosphatidylethanolamine N-methyltransferase (PEMT, Q9UBM1); Phosphatidylserine decarboxylase proenzyme (PISD, Q9UG56); Ethanolamine-phosphate cytidylyltransferase (PCYT2, Q99447); Choline/ethanolaminephosphotransferase 1 (CEPT1, Q9Y6K0); Choline kinase alpha (CHKA, P35790); Choline-phosphate cytidylyltransferase A (PCYT1A, P49585)

Metabolites:
Adenosine diphosphate; Adenosine triphosphate; CDP-Choline; CDP-Ethanolamine; Carbon dioxide; Choline; Cytidine monophosphate; Cytidine triphosphate; DG(14:0/20:0/0:0); Ethanolamine; Hydrogen Ion; O-Phosphoethanolamine; PC(14:0/20:0); PE(14:0/20:0); PE-NMe(14:0/20:0); PE-NMe2(14:0/20:0); PS(14:0/20:0); Phosphorylcholine; Pyrophosphate; S-Adenosylhomocysteine; S-Adenosylmethionine

Reactions:
1. Ethanolamine + Adenosine triphosphate => Adenosine diphosphate + Hydrogen Ion + O-Phosphoethanolamine; enzyme: Choline kinase alpha (CHKA); EC 2.7.1.82
2. Cytidine triphosphate + O-Phosphoethanolamine => CDP-Ethanolamine + Pyrophosphate; enzyme: Ethanolamine-phosphate cytidylyltransferase (PCYT2); EC 2.7.7.14
3. CDP-Ethanolamine + DG(14:0/20:0/0:0) => Cytidine monophosphate + PE(14:0/20:0); enzyme: Choline/ethanolaminephosphotransferase 1 (CEPT1)
4. PE(14:0/20:0) + S-Adenosylmethionine => S-Adenosylhomocysteine + PE-NMe(14:0/20:0); enzyme: Phosphatidylethanolamine N-methyltransferase (PEMT)
5. PE-NMe(14:0/20:0) + S-Adenosylmethionine => S-Adenosylhomocysteine + PE-NMe2(14:0/20:0); enzyme: Phosphatidylethanolamine N-methyltransferase (PEMT); EC 2.1.1.71
6. PE-NMe2(14:0/20:0) + S-Adenosylmethionine => S-Adenosylhomocysteine + PC(14:0/20:0); enzyme: Phosphatidylethanolamine N-methyltransferase (PEMT); EC 2.1.1.71
7. Choline + Adenosine triphosphate => Adenosine diphosphate + Phosphorylcholine; enzyme: Choline kinase alpha (CHKA)
8. Cytidine triphosphate + Phosphorylcholine => CDP-Choline + Pyrophosphate; enzyme: Choline-phosphate cytidylyltransferase A (PCYT1A); EC 2.7.7.15
9. DG(14:0/20:0/0:0) + CDP-Choline => Cytidine monophosphate + PC(14:0/20:0) + Hydrogen Ion; enzyme: Choline/ethanolaminephosphotransferase 1 (CEPT1)
10. PS(14:0/20:0) => PE(14:0/20:0) + Carbon dioxide; enzyme: Phosphatidylserine decarboxylase proenzyme (PISD)

References:
PMID 19915674, PMID 22791820, PMID 10893425, PMID 24387990, PMID 24387991, PMID 7918629, PMID 9083101, PMID 14702039